KBase model GCF_000024865.1: Peptidoglycan biosynthesis
Organism: Streptosporangium roseum DSM 43021
7 reactions and 6 genes.
The model file names no subsystems; reactions are grouped by the subsystem or pathway that their identifiers have in BiGG, VMH, KEGG or MetaCyc, so a group may be only a fragment of its pathway.

1. Undecaprenyl-diphosphate phosphohydrolase (rxn03901_c0), EC 3.6.1.27
   H2O + Bactoprenyl diphosphate => Phosphate + 2 H+ + Undecaprenylphosphate  (cytosol)
   Genes: SROS_RS03785

2. UDPMurAc(oyl-L-Ala-D-gamma-Glu-L-Lys-D-Ala-D-Ala):undecaprenyl-phosphate phospho-N-acetylmuramoyl-pentapeptide-transferase (rxn03903_c0), EC 2.7.8.13
   Undecaprenylphosphate + UDPMurAc(oyl-L-Ala-D-gamma-Glu-L-Lys-D-Ala-D-Ala) <=> UMP + MurAc(oyl-L-Ala-D-gamma-Glu-L-Lys-D-Ala-D-Ala)-diphospho- undecaprenol  (cytosol)
   Genes: SROS_RS13890

3. UDP-N-acetylmuramoyl-L-alanyl-gamma-D-glutamyl-meso-2,6-diaminopimeloyl-D-alanyl-D-alanine:undecaprenyl-phosphate phospho-N-acetylmuramoyl-pentapeptide-transferase (rxn03904_c0), EC 2.7.8.13
   Undecaprenylphosphate + UDP-N-acetylmuramoyl-L-alanyl-D-glutamyl-6-carboxy-L-lysyl-D-alanyl- D-alanine <=> UMP + Undecaprenyl-diphospho-N-acetylmuramoyl-L-alanyl-D-glutamyl-meso-2-6-diaminopimeloyl-D-alanyl-D-alanine  (cytosol)
   Genes: SROS_RS13890

4. UDP-N-acetyl-D-glucosamine:undecaprenyl-diphospho-N-acetylmuramoyl-L-alanyl-gamma-D-glutamyl-meso-2,6-diaminopimeloyl-D-alanyl-D-alanine 4-beta-N-acetylglucosaminlytransferase (rxn03408_c0), EC 2.4.1.227
   UDP-N-acetylglucosamine + Undecaprenyl-diphospho-N-acetylmuramoyl-L-alanyl-D-glutamyl-meso-2-6-diaminopimeloyl-D-alanyl-D-alanine <=> UDP + Undecaprenyl-diphospho-N-acetylmuramoyl--N-acetylglucosamine-L-ala-D-glu-meso-2-6-diaminopimeloyl-D-ala-D-ala  (cytosol)
   Genes: SROS_RS13905 and SROS_RS29090

5. Undecaprenyl-diphospho-N-acetylmuramoyl-(N-acetylglucosamine)- (rxn03409_c0), EC 6.3.1.2
   ATP + NH3 + Undecaprenyl-diphospho-N-acetylmuramoyl--N-acetylglucosamine-L-ala-D-glu-meso-2-6-diaminopimeloyl-D-ala-D-ala => ADP + Phosphate + H+ + Undecaprenyl-diphospho-N-acetylmuramoyl-(N-acetylglucosamine)-L-alanyl-D-glutaminyl-meso-2,6-diaminopimeloyl-D-alanyl-D-alanine  (cytosol)
   Genes: SROS_RS12650 and SROS_RS12735

6. UDP-N-acetyl-D-glucosamine:N-acetyl-alpha-D-muramyl(oyl-L-Ala-gamma-D-Glu-L-Lys-D-Ala-D-Ala)-diphosphoundecaprenol 4-beta-N-acetylglucosaminlytransferase (rxn03933_c0), EC 2.4.1.227
   UDP-N-acetylglucosamine + MurAc(oyl-L-Ala-D-gamma-Glu-L-Lys-D-Ala-D-Ala)-diphospho- undecaprenol <=> UDP + Undecaprenyl-diphospho-N-acetylmuramoyl-(N-acetylglucosamine)-L-alanyl-gamma-D-glutamyl-L-lysyl-D-alanyl-D-alanine  (cytosol)
   Genes: SROS_RS13905 and SROS_RS29090

7. Undecaprenyl-diphospho-N-acetylmuramoyl-(N-acetylglucosamine)-L-alanyl-gamma-D-glutamyl-L-lysyl-D-alanyl-D-alanine:ammonia ligase (ADP-forming) (rxn03407_c0), EC 6.3.5.-
   ATP + NH3 + Undecaprenyl-diphospho-N-acetylmuramoyl-(N-acetylglucosamine)-L-alanyl-gamma-D-glutamyl-L-lysyl-D-alanyl-D-alanine => ADP + Phosphate + H+ + Undecaprenyl-diphospho-N-acetylmuramoyl-(N-acetylglucosamine)-L-alanyl-D-isoglutaminyl-L-lysyl-D-alanyl-D-alanine  (cytosol)
   Genes: SROS_RS12650 and SROS_RS12735